Amino acid metabolism: Valine, Leucine and Isoleucine biosynthesis in an organism or community that the file does not name
Subsystem of SRR9205770.asm1 (Gibbons-Lab/2021_microbiome_course_data), a genome-scale metabolic model of an organism or community that the file does not name. It holds 3 reactions and 3 genes.
The model file names no subsystems; reactions are grouped by the subsystem or pathway that their identifiers have in BiGG, VMH, KEGG or MetaCyc, so a group may be only a fragment of its pathway.

1. Acetolactate synthase (step 2)
   2-(alpha-Hydroxyethyl)thiamine diphosphate + Pyruvate => (S)-2-Acetolactate + Thiamine diphosphate  (cytosol)
   Genes: k141_101_43 or k141_114_53

2. Ketol-acid reductoisomerase
   (S)-2-Aceto-2-hydroxybutanoate => (R)-3-Hydroxy-3-methyl-2-oxopentanoate  (cytosol)
   Genes: k141_101_40

3. Ketol-acid reductoisomerase, (R)-2,3-Dihydroxy-3-methylpentanoate forming
   (R)-3-Hydroxy-3-methyl-2-oxopentanoate + H+ + NADPH => (R)-2,3-Dihydroxy-3-methylpentanoate + NADP+  (cytosol)
   Genes: k141_101_40